AGORA2 Escherichia coli str clone D i14: Folate metabolism
Organism: Escherichia coli str clone D i14
24 reactions and 19 genes.

1. 4-amino-4-deoxychorismate synthase, EC 2.6.1.85
   chorismate + L-glutamine → 4-amino-4-deoxychorismate + L-glutamate  (cytosol)
   Genes: 885275.3.1955_22.peg or 885275.3.3652_21.peg

2. 4-aminobenzoate synthase, EC 4.1.3.38
   4-amino-4-deoxychorismate → 4-Aminobenzoate + proton + Pyruvate  (cytosol)
   Genes: 885275.3.1210.peg

3. dihydropteroate synthase, EC 2.5.1.15
   2-Amino-4-hydroxy-6-hydroxymethyl-7,8-dihydropteridine + 4-Aminobenzoate → Dihydropteroate + Water  (cytosol)
   Genes: I14_RS17870

4. dihydrofolate synthase, EC 6.3.2.12
   ATP + Dihydropteroate + L-glutamate → ADP + 7,8-Dihydrofolate + proton + hydrogenphosphate  (cytosol)
   Genes: 885275.3.2544_11_19.peg

5. dihydrofolate reductase, EC 1.5.1.3
   7,8-Dihydrofolate + Nicotinamide adenine dinucleotide phosphate ⇌ Folate + Nicotinamide adenine dinucleotide phosphate - reduced  (cytosol)
   Genes: I14_RS09070 or I14_RS00265

6. Dihydrofolate Reductase, EC 1.5.1.3
   7,8-Dihydrofolate + proton + Nicotinamide adenine dinucleotide phosphate - reduced ⇌ Nicotinamide adenine dinucleotide phosphate + 5,6,7,8-Tetrahydrofolate  (cytosol)
   Genes: 885275.3.50_12.peg

7. TetrahydrofolateL-glutamate gamma-ligase (ADP-forming), EC 6.3.2.17
   ATP + L-glutamate + 5,6,7,8-Tetrahydrofolate → ADP + proton + hydrogenphosphate + Tetrahydrofolyl-[Glu](2)  (cytosol)
   Genes: 885275.3.2544_11_19.peg

8. dihydropteroate synthase, EC 2.5.1.15
   2-Amino-4-hydroxy-6-hydroxymethyl-7,8-dihydropteridine diphosphate + 4-Aminobenzoate → Dihydropteroate + Diphosphate  (cytosol)
   Genes: 885275.3.3474.peg

9. Folylpolyglutamate Synthetase (10Fthf), EC 6.3.2.17
   10-Formyltetrahydrofolate + ATP + 4 L-glutamate → 10-formyltetrahydrofolate-[Glu](5) + ADP + 3 Water + proton + hydrogenphosphate  (cytosol)
   Genes: I14_RS13180 and I14_RS13180

10. alkaline phosphatase (Dihydroneopterin), EC 3.1.3.1
   7,8-dihydroneopterin 3-triphosphate(4-) + 3 Water → Dihydroneopterin + 2 proton + 3 hydrogenphosphate  (cytosol)
   Genes: I14_RS02295

11. dihydroneopterin aldolase, EC 4.1.2.25
   Dihydroneopterin → 2-Amino-4-hydroxy-6-hydroxymethyl-7,8-dihydropteridine + glycolaldehyde  (cytosol)
   Genes: 885275.3.3363_7.peg

12. 2-amino-4-hydroxy-6-hydroxymethyldihydropteridine diphosphokinase, EC 2.7.6.3
   2-Amino-4-hydroxy-6-hydroxymethyl-7,8-dihydropteridine + ATP → 2-Amino-4-hydroxy-6-hydroxymethyl-7,8-dihydropteridine diphosphate + AMP + proton  (cytosol)
   Genes: 885275.3.154.peg

13. Meso-diaminopimelate D-dehydrogenase, EC 1.4.1.16
   meso-2,6-Diaminoheptanedioate + Water + Nicotinamide adenine dinucleotide phosphate ⇌ proton + L-2-Amino-6-oxopimelate + Nicotinamide adenine dinucleotide phosphate - reduced + Ammonium  (cytosol)
   Genes: 885275.3.3022.peg

14. Dihydroneopterin triphosphate pyrophosphatase, EC 3.6.1.-
   7,8-dihydroneopterin 3-triphosphate(4-) + Water → Dihydroneopterin monophosphate + proton + Diphosphate  (cytosol)

15. Dihydroneopterin monophosphate dephosphorylase, EC 3.6.1.-
   Dihydroneopterin monophosphate + Water → Dihydroneopterin + hydrogenphosphate  (cytosol)

16. 5-Formethyltetrahydrofolate Cyclo-Ligase, EC 6.3.3.2
   5-formyltetrahydrofolate(2-) + ATP → ADP + 5,10-Methenyltetrahydrofolate + hydrogenphosphate  (cytosol)
   Genes: I14_RS15885

17. Methenyltetrahydrofolate Cyclohydrolase, EC 3.5.4.9
   Water + 5,10-Methenyltetrahydrofolate ⇌ 10-Formyltetrahydrofolate + proton  (cytosol)
   Genes: I14_RS03005 and I14_RS03005

18. formyltetrahydrofolate deformylase, EC 3.5.1.10
   10-Formyltetrahydrofolate + Water → Formate + proton + 5,6,7,8-Tetrahydrofolate  (cytosol)
   Genes: I14_RS07580

19. Methylenetetrahydrofolate Dehydrogenase (NADP), EC 1.5.1.5
   5,10-Methylenetetrahydrofolate + Nicotinamide adenine dinucleotide phosphate ⇌ 5,10-Methenyltetrahydrofolate + Nicotinamide adenine dinucleotide phosphate - reduced  (cytosol)
   Genes: I14_RS03005 and I14_RS03005

20. methylenetetrahydrofolate reductase NADPH2, EC 1.5.1.20
   5-Methyltetrahydrofolate + Nicotinamide adenine dinucleotide phosphate ⇌ 2 proton + 5,10-Methylenetetrahydrofolate + Nicotinamide adenine dinucleotide phosphate - reduced  (cytosol)
   Genes: I14_RS22110

21. GTP 7, 8-8, 9-Dihydrolase, EC 3.5.4.16
   GTP + Water → Formamidopyrimidine nucleoside triphosphate  (cytosol)
   Genes: I14_RS12365

22. Formamidopyrimidine Nucleoside Triphosphate 7, 8-8, 9-Dihydrolase, EC 3.5.4.16
   Formamidopyrimidine nucleoside triphosphate + Water → 2,5-Diaminopyrimidine nucleoside triphosphate + Formate + proton  (cytosol)
   Genes: I14_RS12365

23. GTP 7, 8-8, 9-Dihydrolase, EC 3.5.4.16
   2,5-Diaminopyrimidine nucleoside triphosphate → 2,5-Diamino-6-(5-triphosphoryl-3,4-trihydroxy-2-oxopentyl)- amino-4-oxopyrimidine  (cytosol)
   Genes: I14_RS12365

24. 2-Amino-4-Hydroxy-6- (Erythro-1, 2, 3-Trihydroxypropyl) Dihydropteridine Triphosphate 7, 8-8, 9-Dihydrolase, EC 3.5.4.16
   7,8-dihydroneopterin 3-triphosphate(4-) + Water → 2,5-Diamino-6-(5-triphosphoryl-3,4-trihydroxy-2-oxopentyl)- amino-4-oxopyrimidine  (cytosol)
   Genes: I14_RS12365

Genes: 885275.3.1210.peg, 885275.3.1955_22.peg, 885275.3.3652_21.peg, I14_RS02295, 885275.3.3022.peg, I14_RS09070, I14_RS00265, 885275.3.50_12.peg, 885275.3.2544_11_19.peg, 885275.3.3363_7.peg, I14_RS17870, 885275.3.3474.peg, I14_RS13180, I14_RS15885, I14_RS07580, 885275.3.154.peg, I14_RS22110, I14_RS03005, I14_RS12365